Alanine, aspartate and glutamate metabolism - Xanthomonas citri pv. citri MN11
KEGG pathway xcr00250
Organism: Xanthomonas citri pv. citri MN11 (Prokaryotes > Bacteria > other Gammaproteobacteria > Xanthomonas)
Derived from the reference map by orthology, which does not show that the pathway is active here.
Class: Metabolism > Amino acid metabolism

## Reactions
- Succinate semialdehyde => Succinate. Succinate semialdehyde + NAD+ + H2O <=> Succinate + NADH + H+ (R00713, EC 1.2.1.16). Catalysed by succinate-semialdehyde dehydrogenase / glutarate-semialdehyde dehydrogenase: J163_02629.
- Succinate semialdehyde => Succinate. Succinate semialdehyde + NADP+ + H2O <=> Succinate + NADPH + H+ (R00714, EC 1.2.1.16, 1.2.1.79). Catalysed by succinate-semialdehyde dehydrogenase / glutarate-semialdehyde dehydrogenase: J163_02629.
- L-Glutamate <=> Ammonia + 2-Oxoglutarate. L-Glutamate + NAD+ + H2O <=> 2-Oxoglutarate + Ammonia + NADH + H+ (R00243, EC 1.4.1.2). Catalysed by glutamate dehydrogenase: J163_02655.
- L-Glutamate <=> Ammonia + 2-Oxoglutarate. L-Glutamate + NADP+ + H2O <=> 2-Oxoglutarate + Ammonia + NADPH + H+ (R00248, EC 1.4.1.13). Catalysed by glutamate synthase (NADPH) large chain: J163_00143; glutamate synthase (NADPH) small chain: J163_00142.
- L-Glutamine + 2-Oxoglutarate => L-Glutamate. 2 L-Glutamate + NADP+ <=> L-Glutamine + 2-Oxoglutarate + NADPH + H+ (R00114, EC 1.4.1.13). Catalysed by glutamate synthase (NADPH) large chain: J163_00143; glutamate synthase (NADPH) small chain: J163_00142.
- L-Glutamate => L-Glutamine. ATP + L-Glutamate + Ammonia <=> ADP + Orthophosphate + L-Glutamine (R00253, EC 6.3.1.2). Catalysed by glutamine synthetase: J163_02638, J163_02640, J163_00318.
- L-Glutamine => Ammonia + L-Glutamate. L-Glutamine + H2O <=> L-Glutamate + Ammonia (R00256, EC 6.3.5.5). Catalysed by carbamoyl-phosphate synthase large subunit: J163_02007; carbamoyl-phosphate synthase small subunit: J163_02005.
- L-Glutamine => Carbamoyl phosphate. 2 ATP + L-Glutamine + HCO3- + H2O <=> 2 ADP + Orthophosphate + L-Glutamate + Carbamoyl phosphate (R00575, EC 6.3.5.5). Catalysed by carbamoyl-phosphate synthase large subunit: J163_02007; carbamoyl-phosphate synthase small subunit: J163_02005.
- 2-Oxoglutaramate => 2-Oxoglutarate. 2-Oxoglutaramate + H2O <=> 2-Oxoglutarate + Ammonia (R00269, EC 3.5.1.3). Catalysed by omega-amidase: J163_02478.
- L-Glutamine => D-Glucosamine 6-phosphate. L-Glutamine + D-Fructose 6-phosphate <=> L-Glutamate + D-Glucosamine 6-phosphate (R00768, EC 2.6.1.16). Catalysed by glutamine---fructose-6-phosphate transaminase (isomerizing): J163_00832, J163_03795.
- L-Glutamine => 5-Phosphoribosylamine. 5-Phosphoribosylamine + Diphosphate + L-Glutamate <=> L-Glutamine + 5-Phospho-alpha-D-ribose 1-diphosphate + H2O (R01072, EC 2.4.2.14). Catalysed by amidophosphoribosyltransferase: J163_01153.
- (S)-1-Pyrroline-5-carboxylate <=> L-Glutamate. (S)-1-Pyrroline-5-carboxylate + NAD+ + 2 H2O <=> L-Glutamate + NADH + H+ (R00707, EC 1.2.1.88). Catalysed by RHH-type transcriptional regulator, proline utilization regulon repressor / proline dehydrogenase / delta 1-pyrroline-5-carboxylate dehydrogenase: J163_04040.
- (S)-1-Pyrroline-5-carboxylate <=> L-Glutamate. (S)-1-Pyrroline-5-carboxylate + NADP+ + 2 H2O <=> L-Glutamate + NADPH + H+ (R00708, EC 1.2.1.88). Catalysed by RHH-type transcriptional regulator, proline utilization regulon repressor / proline dehydrogenase / delta 1-pyrroline-5-carboxylate dehydrogenase: J163_04040.
- L-Alanine <=> Pyruvate. L-Alanine + 2-Oxoglutarate <=> Pyruvate + L-Glutamate (R00258, EC 2.6.1.2). Catalysed by alanine-synthesizing transaminase: J163_03656.
- 2-Oxosuccinamate => Oxaloacetate. 2-Oxosuccinamate + H2O <=> Oxaloacetate + Ammonia (R00348, EC 3.5.1.3). Catalysed by omega-amidase: J163_02478.
- L-Asparagine => L-Aspartate. L-Asparagine + H2O <=> L-Aspartate + Ammonia (R00485, EC 3.5.1.1). Catalysed by L-asparaginase: J163_01054; L-asparaginase / beta-aspartyl-peptidase: J163_00363.
- L-Aspartate <=> L-Asparagine. ATP + L-Aspartate + L-Glutamine + H2O <=> AMP + Diphosphate + L-Asparagine + L-Glutamate (R00578, EC 6.3.5.4). Catalysed by asparagine synthase (glutamine-hydrolysing): J163_01618, J163_01576, J163_00160, J163_00168.
- L-Aspartate => N6-(1,2-Dicarboxyethyl)-AMP. GTP + IMP + L-Aspartate <=> GDP + Orthophosphate + N6-(1,2-Dicarboxyethyl)-AMP (R01135, EC 6.3.4.4). Catalysed by adenylosuccinate synthase: J163_01289.
- N6-(1,2-Dicarboxyethyl)-AMP => Fumarate. N6-(1,2-Dicarboxyethyl)-AMP <=> Fumarate + AMP (R01083, EC 4.3.2.2). Catalysed by adenylosuccinate lyase: J163_01687.
- L-Aspartate => N-Carbamoyl-L-aspartate. Carbamoyl phosphate + L-Aspartate <=> Orthophosphate + N-Carbamoyl-L-aspartate (R01397, EC 2.1.3.2). Catalysed by aspartate carbamoyltransferase catalytic subunit: J163_03076.
- L-Aspartate => N-(L-Arginino)succinate. ATP + L-Citrulline + L-Aspartate <=> AMP + Diphosphate + N-(L-Arginino)succinate (R01954, EC 6.3.4.5). Catalysed by argininosuccinate synthase: J163_02508.
- N-(L-Arginino)succinate => Fumarate. N-(L-Arginino)succinate <=> Fumarate + L-Arginine (R01086, EC 4.3.2.1). Catalysed by argininosuccinate lyase: J163_02502.
